Pathway: Metabolic pathways - Hymenobacter qilianensis (part 3 of 5)
KEGG pathway hqi01100
Organism: Hymenobacter qilianensis (Prokaryotes > Bacteria > Bacteroidota > Hymenobacter)
Projected from a reference pathway through KEGG orthologs, so not all of it need apply to this organism.

[C5 isoprenoid biosynthesis, non-mevalonate pathway (module M00096, partly present)]
4. 4-(Cytidine 5'-diphospho)-2-C-methyl-D-erythritol <=> 2-Phospho-4-(cytidine 5'-diphospho)-2-C-methyl-D-erythritol. Reaction R05634. No gene is listed for this step.
5. 2-Phospho-4-(cytidine 5'-diphospho)-2-C-methyl-D-erythritol <=> 2-C-Methyl-D-erythritol 2,4-cyclodiphosphate. 2-Phospho-4-(cytidine 5'-diphospho)-2-C-methyl-D-erythritol <=> 2-C-Methyl-D-erythritol 2,4-cyclodiphosphate + CMP (R05637, EC 4.6.1.12). Catalysed by 2-C-methyl-D-erythritol 2,4-cyclodiphosphate synthase: H9L05_05255.
6. 2-C-Methyl-D-erythritol 2,4-cyclodiphosphate <=> 1-Hydroxy-2-methyl-2-butenyl 4-diphosphate. 2-C-Methyl-D-erythritol 2,4-cyclodiphosphate + 2 Reduced ferredoxin <=> 1-Hydroxy-2-methyl-2-butenyl 4-diphosphate + H2O + 2 Oxidized ferredoxin (R08689, EC 1.17.7.1). Catalysed by (E)-4-hydroxy-3-methylbut-2-enyl-diphosphate synthase: ispG (H9L05_16340). Alternatively: 1-Hydroxy-2-methyl-2-butenyl 4-diphosphate + H2O + Oxidized flavodoxin <=> 2-C-Methyl-D-erythritol 2,4-cyclodiphosphate + Reduced flavodoxin (R10859, EC 1.17.7.3). Catalysed by (E)-4-hydroxy-3-methylbut-2-enyl-diphosphate synthase: ispG.
7. 1-Hydroxy-2-methyl-2-butenyl 4-diphosphate <=> Isopentenyl diphosphate. 1-Hydroxy-2-methyl-2-butenyl 4-diphosphate + 2 Reduced ferredoxin + 2 H+ <=> Isopentenyl diphosphate + 2 Oxidized ferredoxin + H2O (R05884, EC 1.17.7.4). Catalysed by 4-hydroxy-3-methylbut-2-en-1-yl diphosphate reductase: H9L05_03140.
8. Isopentenyl diphosphate <=> Dimethylallyl diphosphate. Reaction R01123. No gene is listed for this step.

[Pyrimidine deoxyribonucleotide biosynthesis, UDP => dTTP (module M00938, partly present)]
1. UDP <=> dUDP. Reaction R02018 (H9L05_06200, H9L05_06190), as in step 7 of module M00053.
2. dUDP <=> dUTP. Reaction R02331 (H9L05_04105), as in step 8 of module M00053.
3. dUTP <=> dUMP. dUTP + H2O <=> dUMP + Diphosphate (R02100, EC 3.6.1.23). Catalysed by dUTP diphosphatase: dut (H9L05_09725).
4. dUMP <=> dTMP. dUMP + 5,10-Methylenetetrahydrofolate <=> Dihydrofolate + dTMP (R02101, EC 2.1.1.45). Catalysed by thymidylate synthase: H9L05_16530.
5. dTMP <=> dTDP. Reaction R02094. No gene is listed for this step.
6. dTDP <=> dTTP. ATP + dTDP <=> ADP + dTTP (R02093, EC 2.7.4.6). Catalysed by nucleoside-diphosphate kinase: H9L05_04105.

[NAD biosynthesis, tryptophan => quinolinate => NAD (module M00912, partly present)]
1. L-Tryptophan <=> L-Formylkynurenine. L-Tryptophan + Oxygen <=> L-Formylkynurenine (R00678, EC 1.13.11.11). Catalysed by tryptophan 2,3-dioxygenase: H9L05_16865.
2. L-Formylkynurenine <=> L-Kynurenine. Reaction R01959. No gene is listed for this step.
3. L-Kynurenine <=> 3-Hydroxy-L-kynurenine. L-Kynurenine + Oxygen + NADPH + H+ <=> 3-Hydroxy-L-kynurenine + NADP+ + H2O (R01960, EC 1.14.13.9). Catalysed by kynurenine 3-monooxygenase: H9L05_07890.
4. 3-Hydroxy-L-kynurenine <=> 3-Hydroxyanthranilate. Reaction R02668. No gene is listed for this step.
5. 3-Hydroxyanthranilate <=> 2-Amino-3-carboxymuconate semialdehyde. 3-Hydroxyanthranilate + Oxygen <=> 2-Amino-3-carboxymuconate semialdehyde (R02665, EC 1.13.11.6). Catalysed by 3-hydroxyanthranilate 3,4-dioxygenase: H9L05_07870.
6. 2-Amino-3-carboxymuconate semialdehyde <=> Quinolinate. Quinolinate + H2O <=> 2-Amino-3-carboxymuconate semialdehyde (R04293). Non-enzymatic.
7. Quinolinate <=> Nicotinate D-ribonucleotide. Nicotinate D-ribonucleotide + Diphosphate + CO2 <=> Quinolinate + 5-Phospho-alpha-D-ribose 1-diphosphate (R03348, EC 2.4.2.19). Catalysed by nicotinate-nucleotide pyrophosphorylase (carboxylating): nadC (H9L05_06450).
8. Nicotinate D-ribonucleotide <=> Deamino-NAD+. ATP + Nicotinate D-ribonucleotide <=> Diphosphate + Deamino-NAD+ (R03005, EC 2.7.7.18). Catalysed by nicotinate-nucleotide adenylyltransferase: H9L05_10155.
9. Deamino-NAD+ <=> NAD+. Reaction R00189 or R00257. No gene is listed for this step.

[Pyrimidine degradation, uracil => beta-alanine, thymine => 3-aminoisobutanoate (module M00046, partly present)]
1. Uracil <=> 5,6-Dihydrouracil. 5,6-Dihydrouracil + NAD+ <=> Uracil + NADH + H+ (R00977, EC 1.3.1.1). Catalysed by dihydropyrimidine dehydrogenase (NAD+) subunit PreT: H9L05_15520; dihydropyrimidine dehydrogenase (NAD+) subunit PreA: preA (H9L05_15525).
2. 5,6-Dihydrouracil <=> 3-Ureidopropionate. Reaction R02269. No gene is listed for this step.
3. 3-Ureidopropionate <=> beta-Alanine. 3-Ureidopropionate + H2O <=> beta-Alanine + CO2 + Ammonia (R00905, EC 3.5.1.6). Catalysed by beta-ureidopropionase: H9L05_15515.
4. New starting compound: Thymine <=> (R)-5,6-Dihydrothymine. (R)-5,6-Dihydrothymine + NAD+ <=> Thymine + NADH + H+ (R11026, EC 1.3.1.1). Catalysed by dihydropyrimidine dehydrogenase (NAD+) subunit PreT: H9L05_15520; dihydropyrimidine dehydrogenase (NAD+) subunit PreA: preA.
5. (R)-5,6-Dihydrothymine <=> (R)-3-Ureidoisobutyrate. Reaction R03055. No gene is listed for this step.
6. (R)-3-Ureidoisobutyrate <=> (R)-3-Amino-2-methylpropanoate. (R)-3-Ureidoisobutyrate + H2O <=> (R)-3-Amino-2-methylpropanoate + CO2 + Ammonia (R04666, EC 3.5.1.6). Catalysed by beta-ureidopropionase: H9L05_15515.

[Pantothenate biosynthesis, valine/L-aspartate => pantothenate (module M00119, partly present)]
1. L-Valine <=> 3-Methyl-2-oxobutanoic acid. Reaction R01214 (H9L05_15090), as in step 5 of module M00019.
2. 3-Methyl-2-oxobutanoic acid <=> 2-Dehydropantoate. 5,10-Methylenetetrahydrofolate + 3-Methyl-2-oxobutanoic acid + H2O <=> Tetrahydrofolate + 2-Dehydropantoate (R01226, EC 2.1.2.11). Catalysed by 3-methyl-2-oxobutanoate hydroxymethyltransferase: panB (H9L05_11605).
3. 2-Dehydropantoate <=> (R)-Pantoate. Reaction R02472. No gene is listed for this step.
4. New starting compound: L-Aspartate <=> beta-Alanine. L-Aspartate <=> beta-Alanine + CO2 (R00489, EC 4.1.1.11). Catalysed by aspartate 1-decarboxylase: H9L05_07315.
5. (R)-Pantoate + beta-Alanine <=> Pantothenate. ATP + (R)-Pantoate + beta-Alanine <=> AMP + Diphosphate + Pantothenate (R02473, EC 6.3.2.1). Catalysed by pantoate--beta-alanine ligase: H9L05_07305.

[Coenzyme A biosynthesis, pantothenate => CoA (module M00120, partly present)]
1. Pantothenate <=> D-4'-Phosphopantothenate. ATP + Pantothenate <=> ADP + D-4'-Phosphopantothenate (R03018, EC 2.7.1.33). Catalysed by type III pantothenate kinase: H9L05_07180.
2. D-4'-Phosphopantothenate <=> (R)-4'-Phosphopantothenoyl-L-cysteine. Reaction R04230 or R04231. No gene is listed for this step.
3. (R)-4'-Phosphopantothenoyl-L-cysteine <=> Pantetheine 4'-phosphate. (R)-4'-Phosphopantothenoyl-L-cysteine <=> Pantetheine 4'-phosphate + CO2 (R03269, EC 4.1.1.36). Catalysed by phosphopantothenoylcysteine decarboxylase: H9L05_02170.
4. Pantetheine 4'-phosphate <=> Dephospho-CoA. ATP + Pantetheine 4'-phosphate <=> Diphosphate + Dephospho-CoA (R03035, EC 2.7.7.3). Catalysed by pantetheine-phosphate adenylyltransferase: coaD (H9L05_13520).
5. Dephospho-CoA <=> CoA. ATP + Dephospho-CoA <=> ADP + CoA (R00130, EC 2.7.1.24). Catalysed by dephospho-CoA kinase: H9L05_07500.

[Purine degradation, xanthine => urea (module M00546, partly present)]
1. Xanthine <=> Urate. Xanthine + NAD+ + H2O <=> Urate + NADH + H+ (R02103, EC 1.17.1.4). Catalysed by xanthine dehydrogenase YagR molybdenum-binding subunit: H9L05_03790; xanthine dehydrogenase YagS FAD-binding subunit: H9L05_03785, H9L05_20365; xanthine dehydrogenase small subunit: H9L05_03290; xanthine dehydrogenase YagT iron-sulfur-binding subunit: H9L05_03780, H9L05_20375.
2. Urate <=> 5-Hydroxyisourate. Urate + Oxygen + H2O <=> 5-Hydroxyisourate + Hydrogen peroxide (R02106, EC 1.7.3.3). Catalysed by urate oxidase: pucL (H9L05_03275).
3. 5-Hydroxyisourate <=> 5-Hydroxy-2-oxo-4-ureido-2,5-dihydro-1H-imidazole-5-carboxylate. 5-Hydroxyisourate + H2O <=> 5-Hydroxy-2-oxo-4-ureido-2,5-dihydro-1H-imidazole-5-carboxylate (R06601, EC 3.5.2.17). Catalysed by 5-hydroxyisourate hydrolase: uraH (H9L05_03250).
4. 5-Hydroxy-2-oxo-4-ureido-2,5-dihydro-1H-imidazole-5-carboxylate <=> (S)-Allantoin. 5-Hydroxy-2-oxo-4-ureido-2,5-dihydro-1H-imidazole-5-carboxylate <=> (S)-Allantoin + CO2 (R06604, EC 4.1.1.97). Catalysed by 2-oxo-4-hydroxy-4-carboxy-5-ureidoimidazoline decarboxylase: uraD (H9L05_03255).
5. (S)-Allantoin <=> Allantoate. Reaction R02425. No gene is listed for this step.
6. Allantoate <=> Urea. Reaction R02422. No gene is listed for this step.

[UDP-MurNAc biosynthesis, Fru-6P => UDP-MurNAc (module M00995, partly present)]
1. D-Fructose 6-phosphate <=> D-Glucosamine 6-phosphate. L-Glutamine + D-Fructose 6-phosphate <=> L-Glutamate + D-Glucosamine 6-phosphate (R00768, EC 2.6.1.16). Catalysed by glutamine---fructose-6-phosphate transaminase (isomerizing): glmS (H9L05_07290).
2. D-Glucosamine 6-phosphate <=> alpha-D-Glucosamine 1-phosphate. Reaction R02060. No gene is listed for this step.
3. alpha-D-Glucosamine 1-phosphate <=> N-Acetyl-alpha-D-glucosamine 1-phosphate. Reaction R05332. No gene is listed for this step.
4. N-Acetyl-alpha-D-glucosamine 1-phosphate <=> UDP-N-acetyl-alpha-D-glucosamine. Reaction R00416. No gene is listed for this step.
5. UDP-N-acetyl-alpha-D-glucosamine <=> UDP-N-acetyl-3-(1-carboxyvinyl)-D-glucosamine. Phosphoenolpyruvate + UDP-N-acetyl-alpha-D-glucosamine <=> UDP-N-acetyl-3-(1-carboxyvinyl)-D-glucosamine + Orthophosphate (R00660, EC 2.5.1.7). Catalysed by UDP-N-acetylglucosamine 1-carboxyvinyltransferase: murA (H9L05_19410).
6. UDP-N-acetyl-3-(1-carboxyvinyl)-D-glucosamine <=> UDP-N-acetylmuramate. UDP-N-acetylmuramate + NAD+ <=> UDP-N-acetyl-3-(1-carboxyvinyl)-D-glucosamine + NADH + H+ (R03191, EC 1.3.1.98). Catalysed by UDP-N-acetylmuramate dehydrogenase: murB (H9L05_17010). Alternatively: UDP-N-acetylmuramate + NADP+ <=> UDP-N-acetyl-3-(1-carboxyvinyl)-D-glucosamine + NADPH + H+ (R03192, EC 1.3.1.98). Catalysed by UDP-N-acetylmuramate dehydrogenase: murB.

[Phenylalanine biosynthesis, chorismate => phenylpyruvate => phenylalanine (module M00024, partly present)]
1. Chorismate <=> Prephenate (R01715, EC 5.4.99.5). Catalysed by chorismate mutase: H9L05_02020, H9L05_06895.
2. Prephenate <=> Phenylpyruvate. Prephenate <=> Phenylpyruvate + H2O + CO2 (R01373, EC 4.2.1.51). Catalysed by prephenate dehydratase: H9L05_06910.
3. Phenylpyruvate <=> L-Phenylalanine. L-Phenylalanine + 2-Oxoglutarate <=> Phenylpyruvate + L-Glutamate (R00694, EC 2.6.1.1, 2.6.1.9). Catalysed by aspartate aminotransferase: H9L05_01575, H9L05_03510, H9L05_13600; histidinol-phosphate aminotransferase: hisC.

[Coenzyme M biosynthesis (module M00358, partly present)]
1. Phosphoenolpyruvate <=> (2R)-O-Phospho-3-sulfolactate. (2R)-O-Phospho-3-sulfolactate <=> Sulfite + Phosphoenolpyruvate (R07476, EC 4.4.1.19). Catalysed by phosphosulfolactate synthase: H9L05_09945.
2. (2R)-O-Phospho-3-sulfolactate <=> (2R)-3-Sulfolactate. (2R)-O-Phospho-3-sulfolactate + H2O <=> (2R)-3-Sulfolactate + Orthophosphate (R05789, EC 3.1.3.71). Catalysed by 2-phosphosulfolactate phosphatase: H9L05_11980.
3. (2R)-3-Sulfolactate <=> 3-Sulfopyruvate. (2R)-3-Sulfolactate + NAD+ <=> 3-Sulfopyruvate + NADH + H+ (R07136, EC 1.1.1.37). Catalysed by malate dehydrogenase: mdh.
4. 3-Sulfopyruvate <=> Sulfoacetaldehyde. Reaction R05774. No gene is listed for this step.
5. Sulfoacetaldehyde <=> Coenzyme M. Reaction R09153. No gene is listed for this step.

[Ornithine biosynthesis, glutamate => ornithine (module M00028, partly present)]
1. L-Glutamate <=> N-Acetyl-L-glutamate. Reaction R00259. No gene is listed for this step.
2. N-Acetyl-L-glutamate <=> N-Acetyl-L-glutamate 5-phosphate. ATP + N-Acetyl-L-glutamate <=> ADP + N-Acetyl-L-glutamate 5-phosphate (R02649, EC 2.7.2.8). Catalysed by acetylglutamate kinase: argB (H9L05_12045).
3. N-Acetyl-L-glutamate 5-phosphate <=> N-Acetyl-L-glutamate 5-semialdehyde. N-Acetyl-L-glutamate 5-semialdehyde + Orthophosphate + NADP+ <=> N-Acetyl-L-glutamate 5-phosphate + NADPH + H+ (R03443, EC 1.2.1.38). Catalysed by N-acetyl-gamma-glutamyl-phosphate reductase: H9L05_12060.
4. N-Acetyl-L-glutamate 5-semialdehyde <=> N-Acetylornithine. Reaction R02283. No gene is listed for this step.
5. N-Acetylornithine <=> L-Ornithine. N-Acetylornithine + H2O <=> Acetate + L-Ornithine (R00669, EC 3.5.1.16). Catalysed by acetylornithine deacetylase: H9L05_12040.

[Propanoyl-CoA metabolism, propanoyl-CoA => succinyl-CoA (module M00741, partly present)]
1. Propanoyl-CoA <=> (S)-Methylmalonyl-CoA. ATP + Propanoyl-CoA + HCO3- <=> ADP + Orthophosphate + (S)-Methylmalonyl-CoA (R01859, EC 6.4.1.3). Catalysed by propionyl-CoA carboxylase beta subunit: H9L05_01995.
2. (S)-Methylmalonyl-CoA <=> (R)-Methylmalonyl-CoA. (R)-Methylmalonyl-CoA <=> (S)-Methylmalonyl-CoA (R02765, EC 5.1.99.1). Catalysed by methylmalonyl-CoA/ethylmalonyl-CoA epimerase: mce (H9L05_13750).
3. (R)-Methylmalonyl-CoA <=> Succinyl-CoA (R00833, EC 5.4.99.2). Catalysed by methylmalonyl-CoA mutase: H9L05_11745.

[Glycine cleavage system (module M00621, partly present)]
1. Glycine + Lipoylprotein <=> [Protein]-S8-aminomethyldihydrolipoyllysine + CO2. Reaction R03425. No gene is listed for this step.
2. [Protein]-S8-aminomethyldihydrolipoyllysine + Tetrahydrofolate <=> Dihydrolipoylprotein + 5,10-Methylenetetrahydrofolate + Ammonia (R04125, EC 2.1.2.10). Catalysed by glycine cleavage system T protein (aminomethyltransferase): gcvT (H9L05_11975).
3. Dihydrolipoylprotein <=> Lipoylprotein. Dihydrolipoylprotein + NAD+ <=> Lipoylprotein + NADH + H+ (R03815, EC 1.8.1.4). Catalysed by dihydrolipoyl dehydrogenase: lpdA.
4. From the substrate of step 2: Glycine + Tetrahydrofolate <=> Ammonia + 5,10-Methylenetetrahydrofolate. Glycine + Tetrahydrofolate + NAD+ <=> 5,10-Methylenetetrahydrofolate + Ammonia + CO2 + NADH + H+ (R01221, EC 1.4.1.27). Catalysed by dihydrolipoyl dehydrogenase: lpdA; glycine cleavage system T protein (aminomethyltransferase): gcvT; glycine cleavage system H protein: gcvH (H9L05_09595).

[Molybdenum cofactor biosynthesis, GTP => molybdenum cofactor (module M00880, partly present)]
1. GTP <=> (8S)-3',8-Cyclo-7,8-dihydroguanosine 5'-triphosphate. GTP + S-Adenosyl-L-methionine + Reduced acceptor <=> (8S)-3',8-Cyclo-7,8-dihydroguanosine 5'-triphosphate + 5'-Deoxyadenosine + L-Methionine + Acceptor (R09394, EC 4.1.99.22). Catalysed by GTP 3',8-cyclase: moaA (H9L05_05860).
2. (8S)-3',8-Cyclo-7,8-dihydroguanosine 5'-triphosphate <=> Precursor Z. (8S)-3',8-Cyclo-7,8-dihydroguanosine 5'-triphosphate + H2O <=> Precursor Z + Diphosphate (R11372, EC 4.6.1.17). Catalysed by cyclic pyranopterin monophosphate synthase: moaC (H9L05_05840).
3. Precursor Z <=> Molybdopterin. Precursor Z + 2 Thiocarboxy-[sulfur-carrier protein] <=> Molybdopterin + 2 Sulfur-carrier protein (R09395, EC 2.8.1.12). Catalysed by molybdopterin synthase catalytic subunit: H9L05_05850.
4. Molybdopterin <=> Adenylated molybdopterin. Reaction R09726. No gene is listed for this step.
5. Adenylated molybdopterin <=> Molybdoenzyme molybdenum cofactor. Reaction R09735. No gene is listed for this step.

[Proline metabolism (module M00972, partly present)]
1. L-Ornithine <=> L-Glutamate 5-semialdehyde. Reaction R00667. No gene is listed for this step.
2. L-Glutamate 5-semialdehyde <=> (S)-1-Pyrroline-5-carboxylate. L-Glutamate 5-semialdehyde <=> (S)-1-Pyrroline-5-carboxylate + H2O (R03314). Non-enzymatic.
3. (S)-1-Pyrroline-5-carboxylate <=> L-Proline. L-Proline + NAD+ <=> (S)-1-Pyrroline-5-carboxylate + NADH + H+ (R01248, EC 1.5.1.2). Catalysed by pyrroline-5-carboxylate reductase: H9L05_18505. Alternatively: L-Proline + NADP+ <=> (S)-1-Pyrroline-5-carboxylate + NADPH + H+ (R01251, EC 1.5.1.2). Catalysed by pyrroline-5-carboxylate reductase: H9L05_18505.
4. L-Proline <=> (S)-1-Pyrroline-5-carboxylate. Reaction R01253 (H9L05_02025), as in step 1 of module M00970.

[Guanine ribonucleotide degradation, GMP => Urate (module M00959, partly present)]
1. GMP <=> Guanosine. GMP + H2O <=> Guanosine + Orthophosphate (R01227, EC 3.1.3.5). Catalysed by 5'-nucleotidase: H9L05_11765; 5'/3'-nucleotidase: surE (H9L05_18455).
2. Guanosine <=> Guanine. Reaction R02147. No gene is listed for this step.
3. Guanine <=> Xanthine. Guanine + H2O <=> Xanthine + Ammonia (R01676, EC 3.5.4.3). Catalysed by guanine deaminase: H9L05_19815.
4. Xanthine <=> Urate. Reaction R02103 (H9L05_03790, H9L05_03785, H9L05_20365, H9L05_03290, H9L05_03780, H9L05_20375), as in step 1 of module M00546.

[UDP-ManNAc3NAcA biosynthesis, UDP-GlcNAc => UDP-ManNAc3NAcA (module M01035, partly present)]
1. UDP-N-acetyl-alpha-D-glucosamine <=> UDP-N-acetyl-2-amino-2-deoxy-D-glucuronate. UDP-N-acetyl-alpha-D-glucosamine + 2 NAD+ + H2O <=> UDP-N-acetyl-2-amino-2-deoxy-D-glucuronate + 2 NADH + 2 H+ (R00421, EC 1.1.1.136). Catalysed by UDP-N-acetyl-D-glucosamine/UDP-N-acetyl-D-galactosamine dehydrogenase: H9L05_07705.
2. UDP-N-acetyl-2-amino-2-deoxy-D-glucuronate <=> UDP-2-acetamido-2-deoxy-alpha-D-ribo-hex-3-uluronate. UDP-N-acetyl-2-amino-2-deoxy-D-glucuronate + NAD+ <=> UDP-2-acetamido-2-deoxy-alpha-D-ribo-hex-3-uluronate + NADH + H+ (R10140, EC 1.1.1.335). Catalysed by UDP-N-acetyl-2-amino-2-deoxyglucuronate dehydrogenase: H9L05_19910.
3. UDP-2-acetamido-2-deoxy-alpha-D-ribo-hex-3-uluronate <=> UDP-2-acetamido-3-amino-2,3-dideoxy-alpha-D-glucuronate. Reaction R10141. No gene is listed for this step.
4. UDP-2-acetamido-3-amino-2,3-dideoxy-alpha-D-glucuronate <=> UDP-2,3-diacetamido-2,3-dideoxy-alpha-D-glucuronate. Acetyl-CoA + UDP-2-acetamido-3-amino-2,3-dideoxy-alpha-D-glucuronate <=> CoA + UDP-2,3-diacetamido-2,3-dideoxy-alpha-D-glucuronate (R10100, EC 2.3.1.201). Catalysed by UDP-2-acetamido-3-amino-2,3-dideoxy-glucuronate N-acetyltransferase: H9L05_07700.
5. UDP-2,3-diacetamido-2,3-dideoxy-alpha-D-glucuronate <=> UDP-2,3-diacetamido-2,3-dideoxy-alpha-D-mannuronate. Reaction R09600. No gene is listed for this step.

[GDP-DDmanHep biosynthesis, sedoheptulose-7P => GDP-DDmanHep (module M01028, partly present)]
1. Sedoheptulose 7-phosphate <=> D-glycero-alpha-D-manno-Heptose 7-phosphate (R09769, EC 5.3.1.28). Catalysed by D-sedoheptulose 7-phosphate isomerase: lpcA.
2. D-glycero-alpha-D-manno-Heptose 7-phosphate <=> D-glycero-alpha-D-manno-Heptose 1,7-bisphosphate. Reaction R09770. No gene is listed for this step.
3. D-glycero-alpha-D-manno-Heptose 1,7-bisphosphate <=> D-glycero-alpha-D-manno-Heptose 1-phosphate. D-glycero-alpha-D-manno-Heptose 1,7-bisphosphate + H2O <=> D-glycero-alpha-D-manno-Heptose 1-phosphate + Orthophosphate (R09771, EC 3.1.3.83). Catalysed by D-glycero-D-manno-heptose 1,7-bisphosphate phosphatase: H9L05_12960.
4. D-glycero-alpha-D-manno-Heptose 1-phosphate <=> GDP-D-glycero-alpha-D-manno-heptose. Reaction R09772. No gene is listed for this step.

[Lutein biosynthesis, plants, lycopene => lutein (module M01040, partly present)]
1. Lycopene <=> delta-Carotene. Reaction R06963. No gene is listed for this step.
2. delta-Carotene <=> alpha-Carotene (R06962, EC 5.5.1.19). Catalysed by lycopene beta-cyclase: H9L05_08000.
3. alpha-Carotene <=> Zeinoxanthin. alpha-Carotene + 2 Reduced ferredoxin + H+ + Oxygen <=> Zeinoxanthin + 2 Oxidized ferredoxin + H2O (R07530, EC 1.14.15.24). Catalysed by beta-carotene 3-hydroxylase: H9L05_01315.
4. Zeinoxanthin <=> Lutein. Reaction R07531. No gene is listed for this step.

[Further reactions]
* trans-Hexadec-2-enoyl-CoA <=> (S)-3-Hydroxyhexadecanoyl-CoA. (S)-3-Hydroxyhexadecanoyl-CoA <=> trans-Hexadec-2-enoyl-CoA + H2O (R04738, EC 4.2.1.17). Catalysed by enoyl-CoA hydratase: H9L05_18970.
* 3-Oxopalmitoyl-CoA <=> Tetradecanoyl-CoA + Acetyl-CoA. Tetradecanoyl-CoA + Acetyl-CoA <=> CoA + 3-Oxopalmitoyl-CoA (R03991, EC 2.3.1.16). Catalysed by acetyl-CoA acyltransferase: H9L05_04840.
* trans-Tetradec-2-enoyl-CoA <=> (S)-3-Hydroxytetradecanoyl-CoA. (S)-3-Hydroxytetradecanoyl-CoA <=> trans-Tetradec-2-enoyl-CoA + H2O (R04740, EC 4.2.1.17). Catalysed by enoyl-CoA hydratase: H9L05_18970.
* 3-Oxotetradecanoyl-CoA <=> Lauroyl-CoA + Acetyl-CoA. Lauroyl-CoA + Acetyl-CoA <=> CoA + 3-Oxotetradecanoyl-CoA (R03858, EC 2.3.1.16). Catalysed by acetyl-CoA acyltransferase: H9L05_04840.
* 2-trans-Dodecenoyl-CoA <=> (S)-3-Hydroxydodecanoyl-CoA. (S)-3-Hydroxydodecanoyl-CoA <=> 2-trans-Dodecenoyl-CoA + H2O (R04170, EC 4.2.1.17). Catalysed by enoyl-CoA hydratase: H9L05_18970.
* 3-Oxododecanoyl-CoA <=> Decanoyl-CoA + Acetyl-CoA. Decanoyl-CoA + Acetyl-CoA <=> CoA + 3-Oxododecanoyl-CoA (R04742, EC 2.3.1.16). Catalysed by acetyl-CoA acyltransferase: H9L05_04840.
* trans-Dec-2-enoyl-CoA <=> (S)-Hydroxydecanoyl-CoA. (S)-Hydroxydecanoyl-CoA <=> trans-Dec-2-enoyl-CoA + H2O (R04744, EC 4.2.1.17). Catalysed by enoyl-CoA hydratase: H9L05_18970.
* 3-Oxodecanoyl-CoA <=> Octanoyl-CoA + Acetyl-CoA. Octanoyl-CoA + Acetyl-CoA <=> CoA + 3-Oxodecanoyl-CoA (R03778, EC 2.3.1.16). Catalysed by acetyl-CoA acyltransferase: H9L05_04840.
* trans-Oct-2-enoyl-CoA <=> (S)-3-Hydroxyoctanoyl-CoA. (S)-3-Hydroxyoctanoyl-CoA <=> trans-Oct-2-enoyl-CoA + H2O (R04746, EC 4.2.1.17). Catalysed by enoyl-CoA hydratase: H9L05_18970.
* 3-Oxooctanoyl-CoA <=> Hexanoyl-CoA + Acetyl-CoA. Hexanoyl-CoA + Acetyl-CoA <=> CoA + 3-Oxooctanoyl-CoA (R04747, EC 2.3.1.16). Catalysed by acetyl-CoA acyltransferase: H9L05_04840.
* Hexanoyl-CoA <=> trans-Hex-2-enoyl-CoA. Hexanoyl-CoA + FAD <=> trans-Hex-2-enoyl-CoA + FADH2 (R04751, EC 1.3.8.1). Catalysed by butyryl-CoA dehydrogenase: H9L05_09905.
* trans-Hex-2-enoyl-CoA <=> (S)-Hydroxyhexanoyl-CoA. (S)-Hydroxyhexanoyl-CoA <=> trans-Hex-2-enoyl-CoA + H2O (R04749, EC 4.2.1.17). Catalysed by enoyl-CoA hydratase: H9L05_18970.
* 3-Oxohexanoyl-CoA <=> Butanoyl-CoA + Acetyl-CoA. Acetyl-CoA + Butanoyl-CoA <=> CoA + 3-Oxohexanoyl-CoA (R01177, EC 2.3.1.16, 2.3.1.9). Catalysed by acetyl-CoA C-acetyltransferase: H9L05_19655; acetyl-CoA acyltransferase: H9L05_04840.
* Butanoyl-CoA <=> Crotonoyl-CoA. Butanoyl-CoA + FAD <=> FADH2 + Crotonoyl-CoA (R01175, EC 1.3.8.1). Catalysed by butyryl-CoA dehydrogenase: H9L05_09905.
* Crotonoyl-CoA <=> (S)-3-Hydroxybutanoyl-CoA. (S)-3-Hydroxybutanoyl-CoA <=> Crotonoyl-CoA + H2O (R03026, EC 4.2.1.150, 4.2.1.17). Catalysed by enoyl-CoA hydratase: H9L05_18970; short-chain-enoyl-CoA hydratase: H9L05_09715.
* Acetoacetyl-CoA <=> Acetyl-CoA. 2 Acetyl-CoA <=> CoA + Acetoacetyl-CoA (R00238, EC 2.3.1.16, 2.3.1.9). Catalysed by acetyl-CoA C-acetyltransferase: H9L05_19655; acetyl-CoA acyltransferase: H9L05_04840.
* 3-Oxopropanoate <=> 3-Hydroxypropanoate. 3-Hydroxypropanoate + NADP+ <=> 3-Oxopropanoate + NADPH + H+ (R09289, EC 1.1.1.-). Catalysed by 3-hydroxy acid dehydrogenase / malonic semialdehyde reductase: H9L05_18925.
* 3-Hydroxypropionyl-CoA <=> Propenoyl-CoA. 3-Hydroxypropionyl-CoA <=> Propenoyl-CoA + H2O (R03045, EC 4.2.1.17). Catalysed by enoyl-CoA hydratase: H9L05_18970.
* Catechol <=> 2-Hydroxymuconate semialdehyde. Catechol + Oxygen <=> 2-Hydroxymuconate semialdehyde (R00816, EC 1.13.11.2). Catalysed by catechol 2,3-dioxygenase: H9L05_12750.
* 4-Methylcatechol <=> 2-Hydroxy-5-methyl-cis,cis-muconic semialdehyde. 4-Methylcatechol + Oxygen <=> 2-Hydroxy-5-methyl-cis,cis-muconic semialdehyde (R05295, EC 1.13.11.2). Catalysed by catechol 2,3-dioxygenase: H9L05_12750.
* 3-Oxo-OPC8-CoA <=> OPC6-CoA. OPC6-CoA + Acetyl-CoA <=> CoA + 3-Oxo-OPC8-CoA (R07891, EC 2.3.1.16). Catalysed by acetyl-CoA acyltransferase: H9L05_04840.
* 3-Oxo-OPC6-CoA <=> OPC4-CoA. OPC4-CoA + Acetyl-CoA <=> CoA + 3-Oxo-OPC6-CoA (R07895, EC 2.3.1.16). Catalysed by acetyl-CoA acyltransferase: H9L05_04840.
* 3-Oxo-OPC4-CoA <=> (+)-7-Isojasmonic acid CoA. (+)-7-Isojasmonic acid CoA + Acetyl-CoA <=> CoA + 3-Oxo-OPC4-CoA (R07899, EC 2.3.1.16). Catalysed by acetyl-CoA acyltransferase: H9L05_04840.
* Pyruvate <=> Phosphoenolpyruvate. ATP + Pyruvate + H2O <=> AMP + Phosphoenolpyruvate + Orthophosphate (R00199, EC 2.7.9.2). Catalysed by pyruvate, water dikinase: ppsA (H9L05_16765).
* (2S)-Ethylmalonyl-CoA <=> (2R)-Ethylmalonyl-CoA (R09979, EC 5.1.99.1). Catalysed by methylmalonyl-CoA/ethylmalonyl-CoA epimerase: mce.
* 2-Oxoglutarate <=> L-Glutamate. L-Glutamate + NADP+ + H2O <=> 2-Oxoglutarate + Ammonia + NADPH + H+ (R00248, EC 1.4.1.13). Catalysed by glutamate synthase (NADPH) small chain: H9L05_15205.
* D-Fructose 6-phosphate <=> D-Fructose 1,6-bisphosphate. ATP + D-Fructose 6-phosphate <=> ADP + D-Fructose 1,6-bisphosphate (R00756, EC 2.7.1.11). Catalysed by 6-phosphofructokinase 1: pfkA (H9L05_14575).
* (5S,6S)-6-Amino-5-hydroxycyclohexa-1,3-diene-1-carboxylate <=> (1R,6S)-6-Amino-5-oxocyclohex-2-ene-1-carboxylate (R09707, EC 5.3.3.17). Catalysed by trans-2,3-dihydro-3-hydroxyanthranilate isomerase: H9L05_14790.
* 5-Oxopentanoate <=> Glutarate. 5-Oxopentanoate + NAD+ + H2O <=> Glutarate + NADH + H+ (R02401, EC 1.2.1.20). Catalysed by succinate-semialdehyde dehydrogenase / glutarate-semialdehyde dehydrogenase: H9L05_19285.
* L-2-Aminoadipate 6-semialdehyde <=> L-2-Aminoadipate (R13037). Catalysed by L-aminoadipate-semialdehyde dehydrogenase: H9L05_10540.
* Uridine <=> alpha-D-Ribose 1-phosphate. Uridine + Orthophosphate <=> Uracil + alpha-D-Ribose 1-phosphate (R01876, EC 2.4.2.3). Catalysed by uridine phosphorylase: H9L05_18800.
* D-Xylulose <=> D-Xylulose 5-phosphate. ATP + D-Xylulose <=> ADP + D-Xylulose 5-phosphate (R01639, EC 2.7.1.17). Catalysed by xylulokinase: H9L05_05990.
* Cob(II)yrinate a,c diamide <=> Adenosyl cobyrinate a,c diamide. 2 ATP + 2 Cob(II)yrinate a,c diamide + [Reduced NADPH---hemoprotein reductase] <=> 2 Triphosphate + 2 Adenosyl cobyrinate a,c diamide + [Oxidized NADPH---hemoprotein reductase] (R12184, EC 2.5.1.17). Catalysed by cob(I)alamin adenosyltransferase: H9L05_11920.
* Phenylacetyl-CoA <=> 2-(1,2-Epoxy-1,2-dihydrophenyl)acetyl-CoA. Phenylacetyl-CoA + Oxygen + NADPH + H+ <=> 2-(1,2-Epoxy-1,2-dihydrophenyl)acetyl-CoA + H2O + NADP+ (R09838, EC 1.14.13.149). Catalysed by ring-1,2-phenylacetyl-CoA epoxidase subunit PaaA: paaA (H9L05_13850); ring-1,2-phenylacetyl-CoA epoxidase subunit PaaB: H9L05_13845; ring-1,2-phenylacetyl-CoA epoxidase subunit PaaD: paaJ (H9L05_13835); ring-1,2-phenylacetyl-CoA epoxidase subunit PaaE: H9L05_13820.
* 2-(1,2-Epoxy-1,2-dihydrophenyl)acetyl-CoA <=> 2-Oxepin-2(3H)-ylideneacetyl-CoA (R09837, EC 5.3.3.18). Catalysed by 2-(1,2-epoxy-1,2-dihydrophenyl)acetyl-CoA isomerase: H9L05_07975.
* 3-Oxo-5,6-dehydrosuberyl-CoA <=> 5-Carboxy-2-pentenoyl-CoA. 3-Oxo-5,6-dehydrosuberyl-CoA + CoA <=> 5-Carboxy-2-pentenoyl-CoA + Acetyl-CoA (R09839, EC 2.3.1.223). Catalysed by 2-(1,2-epoxy-1,2-dihydrophenyl)acetyl-CoA isomerase: H9L05_07975.
* 5-Carboxy-2-pentenoyl-CoA <=> (3S)-3-Hydroxyadipyl-CoA. 5-Carboxy-2-pentenoyl-CoA + H2O <=> (3S)-3-Hydroxyadipyl-CoA (R06942, EC 4.2.1.17). Catalysed by enoyl-CoA hydratase: H9L05_18970.
* (3S)-3-Hydroxyadipyl-CoA <=> 3-Oxoadipyl-CoA. (3S)-3-Hydroxyadipyl-CoA + NAD+ <=> 3-Oxoadipyl-CoA + NADH + H+ (R06941, EC 1.1.1.157). Catalysed by 3-hydroxybutyryl-CoA dehydrogenase: H9L05_07280, H9L05_18055.
* 3-Oxoadipyl-CoA <=> Succinyl-CoA. Succinyl-CoA + Acetyl-CoA <=> CoA + 3-Oxoadipyl-CoA (R00829, EC 2.3.1.16). Catalysed by acetyl-CoA acyltransferase: H9L05_04840.
* (2S,3R)-3-Hydroxybutane-1,2,3-tricarboxylate <=> Succinate. (2S,3R)-3-Hydroxybutane-1,2,3-tricarboxylate <=> Pyruvate + Succinate (R00409, EC 4.1.3.30). Catalysed by isocitrate/methylisocitrate lyase: aceA (H9L05_12025).
* L-Leucine <=> 4-Methyl-2-oxopentanoate. L-Leucine + 2-Oxoglutarate <=> 4-Methyl-2-oxopentanoate + L-Glutamate (R01090, EC 2.6.1.42). Catalysed by branched-chain amino acid aminotransferase: H9L05_15090.
* 4-Methyl-2-oxopentanoate + Thiamin diphosphate <=> 3-Methyl-1-hydroxybutyl-ThPP + CO2 (R07601, EC 1.2.4.4). Catalysed by 2-oxoisovalerate dehydrogenase E1 component: H9L05_16630.
* 3-Methyl-1-hydroxybutyl-ThPP + Enzyme N6-(lipoyl)lysine <=> [Dihydrolipoyllysine-residue (2-methylpropanoyl)transferase] S-(3-methylbutanoyl)dihydrolipoyllysine + Thiamin diphosphate (R07602, EC 1.2.4.4). Catalysed by 2-oxoisovalerate dehydrogenase E1 component: H9L05_16630.
* (S)-3-Hydroxy-3-methylglutaryl-CoA <=> Acetoacetate. (S)-3-Hydroxy-3-methylglutaryl-CoA <=> Acetyl-CoA + Acetoacetate (R01360, EC 4.1.3.4). Catalysed by hydroxymethylglutaryl-CoA lyase: H9L05_18385.
* D-Mannose 1-phosphate <=> GDP-mannose. GTP + D-Mannose 1-phosphate <=> Diphosphate + GDP-mannose (R00885, EC 2.7.7.13). Catalysed by mannose-1-phosphate guanylyltransferase: H9L05_11060.
* Oxaloacetate <=> L-Aspartate. L-Aspartate + 2-Oxoglutarate <=> Oxaloacetate + L-Glutamate (R00355, EC 2.6.1.1). Catalysed by aspartate aminotransferase: H9L05_01575, H9L05_03510, H9L05_13600.
* N-Acetyl-L-citrulline <=> L-Citrulline. N-Acetyl-L-citrulline + H2O <=> Acetate + L-Citrulline (R09107, EC 3.5.1.16). Catalysed by acetylornithine deacetylase: H9L05_12040.
* L-Citrulline + L-Aspartate <=> N-(L-Arginino)succinate. ATP + L-Citrulline + L-Aspartate <=> AMP + Diphosphate + N-(L-Arginino)succinate (R01954, EC 6.3.4.5). Catalysed by argininosuccinate synthase: argG (H9L05_12055).
* Anthraniloyl-CoA <=> 2-Methylquinolin-4-ol. Anthraniloyl-CoA + 2 Malonyl-CoA <=> 2-Methylquinolin-4-ol + 3 CO2 + 3 CoA (R12049, EC 2.3.1.-). Catalysed by acyl carrier protein: H9L05_02690, H9L05_05225, H9L05_06260.
* Indoleglycerol phosphate <=> Indole. Indoleglycerol phosphate <=> Indole + D-Glyceraldehyde 3-phosphate (R02340, EC 4.2.1.20). Catalysed by tryptophan synthase beta chain: trpB.
* 3-Dehydroquinate <=> 3-Dehydroshikimate. 3-Dehydroquinate <=> 3-Dehydroshikimate + H2O (R03084, EC 4.2.1.10). Catalysed by 3-dehydroquinate dehydratase II: aroQ (H9L05_18855).
* Shikimate <=> Shikimate 3-phosphate. ATP + Shikimate <=> ADP + Shikimate 3-phosphate (R02412, EC 2.7.1.71). Catalysed by shikimate kinase: H9L05_08575.
* Shikimate 3-phosphate <=> 5-O-(1-Carboxyvinyl)-3-phosphoshikimate. Phosphoenolpyruvate + Shikimate 3-phosphate <=> Orthophosphate + 5-O-(1-Carboxyvinyl)-3-phosphoshikimate (R03460, EC 2.5.1.19). Catalysed by 3-phosphoshikimate 1-carboxyvinyltransferase: H9L05_02010.
* Acetate <=> Acetyl-CoA. ATP + Acetate + CoA <=> AMP + Diphosphate + Acetyl-CoA (R00235, EC 6.2.1.1). Catalysed by acetyl-CoA synthetase: acs (H9L05_18580).
* L-Gulonate <=> L-Gulono-1,4-lactone. L-Gulono-1,4-lactone + H2O <=> L-Gulonate (R02933, EC 3.1.1.17). Catalysed by gluconolactonase: H9L05_08095.
* 5,10-Methylenetetrahydrofolate <=> 5-Methyltetrahydrofolate. 5-Methyltetrahydrofolate + NAD+ <=> 5,10-Methylenetetrahydrofolate + NADH + H+ (R07168, EC 1.5.1.54). Catalysed by methylenetetrahydrofolate reductase (NADH): metF (H9L05_05770).
* 3-Amino-2-oxopropyl phosphate <=> Pyridoxine phosphate. 3-Amino-2-oxopropyl phosphate + 1-Deoxy-D-xylulose 5-phosphate <=> Pyridoxine phosphate + Orthophosphate + 2 H2O (R05838, EC 2.6.99.2). Catalysed by pyridoxine 5-phosphate synthase: H9L05_05050.
* IMP <=> Inosine. IMP + H2O <=> Inosine + Orthophosphate (R01126, EC 3.1.3.5). Catalysed by 5'-nucleotidase: H9L05_11765; 5'/3'-nucleotidase: surE.
* AMP <=> Adenosine. AMP + H2O <=> Adenosine + Orthophosphate (R00183, EC 3.1.3.5). Catalysed by 5'-nucleotidase: H9L05_11765; 5'/3'-nucleotidase: surE.
* Hypoxanthine <=> Xanthine. Hypoxanthine + NAD+ + H2O <=> Xanthine + NADH + H+ (R01768, EC 1.17.1.4). Catalysed by xanthine dehydrogenase YagR molybdenum-binding subunit: H9L05_03790; xanthine dehydrogenase YagS FAD-binding subunit: H9L05_03785, H9L05_20365; xanthine dehydrogenase small subunit: H9L05_03290; xanthine dehydrogenase YagT iron-sulfur-binding subunit: H9L05_03780, H9L05_20375.
* Thiamin monophosphate <=> Thiamine. Thiamin monophosphate + H2O <=> Thiamine + Orthophosphate (R02135, EC 3.1.3.100). Catalysed by ribosome biogenesis GTPase / thiamine phosphate phosphatase: rsgA (H9L05_18990).
* UDP-N-acetyl-alpha-D-glucosamine <=> UDP-2-acetamido-2,6-dideoxy-beta-L-arabino-hexos-4-ulose. UDP-N-acetyl-alpha-D-glucosamine <=> UDP-2-acetamido-2,6-dideoxy-beta-L-arabino-hexos-4-ulose + H2O (R09697, EC 4.2.1.115). Catalysed by UDP-N-acetylglucosamine 4,6-dehydratase: pseB (H9L05_19840).
* 2-trans,6-trans-Farnesal <=> Farnesoic acid. 2-trans,6-trans-Farnesal + NAD+ + H2O <=> Farnesoic acid + NADH + H+ (R08146, EC 1.2.1.3). Catalysed by aldehyde dehydrogenase (NAD+): H9L05_08935.
* Isocitrate <=> Glyoxylate. Isocitrate <=> Succinate + Glyoxylate (R00479, EC 4.1.3.1). Catalysed by isocitrate/methylisocitrate lyase: aceA.
* Dethiobiotin <=> Biotin. Dethiobiotin + Sulfur donor + 2 S-Adenosyl-L-methionine + 2 e- + 2 H+ <=> Biotin + 2 L-Methionine + 2 5'-Deoxyadenosine (R01078, EC 2.8.1.6). Catalysed by biotin synthase: bioB (H9L05_00405).
* Nicotinate <=> 6-Hydroxynicotinate. Nicotinate + H2O + 2 Ferricytochrome <=> 6-Hydroxynicotinate + 2 Ferrocytochrome + 2 H+ (R09473, EC 1.17.2.1). Catalysed by nicotinate dehydrogenase subunit A: H9L05_17285.
* ADP-glucose <=> Amylose. ADP-glucose + Amylose <=> ADP + Amylose (R02421, EC 2.4.1.21). Catalysed by starch synthase: H9L05_07300.
* L-Threonine <=> 2-Oxobutanoate. L-Threonine <=> 2-Oxobutanoate + Ammonia (R00996, EC 4.3.1.19). Catalysed by threonine dehydratase: ilvA (H9L05_15180).
* (Gal)1 (GlcNAc)2 (S)1 <=> (Gal)1 (GlcNAc)1 (S)1. G13074 + H2O <=> G01391 + N-Acetyl-D-glucosamine (R07809, EC 3.2.1.52). Catalysed by hexosaminidase: H9L05_12305.
* (Gal)1 (GlcNAc)2 (S)2 <=> (Gal)1 (GlcNAc)1 (S)1. G13073 + H2O <=> G01391 + N-Acetyl-D-glucosamine 6-sulfate (R07810, EC 3.2.1.52). Catalysed by hexosaminidase: H9L05_12305.
* 7,8-Dihydroneopterin 3'-triphosphate <=> 6-Pyruvoyltetrahydropterin. 7,8-Dihydroneopterin 3'-triphosphate <=> 6-Pyruvoyltetrahydropterin + Triphosphate (R04286, EC 4.2.3.12). Catalysed by 6-pyruvoyltetrahydropterin/6-carboxytetrahydropterin synthase: H9L05_11545, H9L05_12825.
